Skeletal Muscle ['T3(81374)'] (ACabbia/tissueModels-distance): Folate Metabolism
Organism: an organism or community that the file does not name
15 reactions and 17 genes.
The model file names no subsystems; reactions are grouped by the subsystem or pathway that their identifiers have in BiGG, VMH, KEGG or MetaCyc, so a group may be only a fragment of its pathway.

- (6R)-5,10-methylenetetrahydrofolate(2-) + NAD(1-) <=> (6R)-5,10-methenyltetrahydrofolate + NADH(2-) in the mitochondrion. methylenetetrahydrofolate dehydrogenase (NAD), mitochondrial (EC 1.5.1.15), encoded by HGNC:7434.
- water + (6R)-5,10-methenyltetrahydrofolate <=> 10-formyltetrahydrofolate(2-) + proton in the mitochondrion. methenyltetrahydrifikate cyclohydrolase, mitochondrial (EC 1.5.1.15, 3.5.4.9), encoded by HGNC:21055 or HGNC:7434.
- (6R)-5,10-methylenetetrahydrofolate(2-) + NADP(3-) <=> (6R)-5,10-methenyltetrahydrofolate + NADPH(4-) in the mitochondrion. methylenetetrahydrofolate dehydrogenase (NADP), mitochondrial (EC 1.5.1.5), encoded by HGNC:21055 or HGNC:7432 or HGNC:7434.
- folic acid + NADPH(4-) => dihydrofolate(2-) + NADP(3-) in the mitochondrion. Dihydrofolate:NADP+ oxidoreductase One carbon pool by folate / Folate biosynthesis EC:1.5.1.3, no gene assigned.
- folic acid + NADPH(4-) => dihydrofolate(2-) + NADP(3-) in the cytoplasm. folate reductase (EC 1.5.1.3), encoded by HGNC:2861.
- dihydrofolate(2-) + proton + NADH(2-) => NAD(1-) + (6S)-5,6,7,8-tetrahydrofolate(2-) in the cytoplasm. 5,6,7,8-Tetrahydrofolate:NAD+ oxidoreductase One carbon pool by folate EC:1.5.1.3, encoded by HGNC:2861.
- glycolaldehyde + water + NAD(1-) => glycolate + 2 proton + NADH(2-) in the cytoplasm. Glycolaldehyde dehydrogenase (EC 1.2.1.21), encoded by HGNC:15472 or HGNC:402 or HGNC:403 or HGNC:405 or HGNC:409 or HGNC:410 or HGNC:411 or HGNC:412 or HGNC:877.
- (6R)-5,10-methylenetetrahydrofolate(2-) + NAD(1-) <=> (6R)-5,10-methenyltetrahydrofolate + NADH(2-) in the cytoplasm. methylenetetrahydrofolate dehydrogenase (NAD) (EC 1.5.1.15), encoded by HGNC:31865 or HGNC:7434.
- water + (6R)-5,10-methenyltetrahydrofolate <=> 10-formyltetrahydrofolate(2-) + proton in the cytoplasm. methenyltetrahydrofolate cyclohydrolase (EC 1.5.1.15, 3.5.4.9), encoded by HGNC:7432.
- 10-formyltetrahydrofolate(2-) + water + NADP(3-) => carbon dioxide + proton + NADPH(4-) + (6S)-5,6,7,8-tetrahydrofolate(2-) in the cytoplasm. formyltetrahydrofolate dehydrogenase (EC 1.5.1.6), encoded by HGNC:26777 or HGNC:3978.
- (6R)-5,10-methylenetetrahydrofolate(2-) + NADP(3-) <=> (6R)-5,10-methenyltetrahydrofolate + NADPH(4-) in the cytoplasm. methylenetetrahydrofolate dehydrogenase (NADP) (EC 1.5.1.5), encoded by HGNC:7432 or HGNC:7436.
- 2 proton + (6R)-5,10-methylenetetrahydrofolate(2-) + NADPH(4-) => 5-methyltetrahydrofolate(2-) + NADP(3-) in the cytoplasm. 5,10-methylenetetrahydrofolatereductase (NADPH) (EC 1.5.1.20), encoded by HGNC:7436.
- 5-methyltetrahydrofolate(2-) + NAD(1-) <=> 2 proton + (6R)-5,10-methylenetetrahydrofolate(2-) + NADH(2-) in the cytoplasm. 5-methyltetrahydrofolate:NAD+ oxidoreductase One carbon pool by folate / Methane metabolism EC:1.5.1.20, encoded by HGNC:7436.
- dihydrofolate(2-) + NAD(1-) <=> folic acid + NADH(2-) in the cytoplasm. Dihydrofolate:NAD+ oxidoreductase Folate biosynthesis EC:1.5.1.3, encoded by HGNC:2861.
- ATP(4-) + formate + (6S)-5,6,7,8-tetrahydrofolate(2-) => 10-formyltetrahydrofolate(2-) + ADP(3-) + hydrogenphosphate in the cytoplasm. Formate-tetrahydrofolate ligase, encoded by HGNC:7432.